A KEGG organism pathway
Organism: Phascolarctos cinereus (koala) (Eukaryotes > Animals > Mammals > other Metatheria) (part 5 of 15)
The steps and any description are KEGG's general ones. This genome's genes are matched to them by orthology.

## Reaction sequence 48
Step 5: (Gal)1 (GlcNAc)2 (S)1 <=> (Gal)1 (GlcNAc)1 (S)1. G13074 + H2O <=> G01391 + N-Acetyl-D-glucosamine (R07809, EC 3.2.1.52). Catalysed by hexosaminidase: HEXA (110215438), HEXB (110216607).
- Alternative to steps 4-5: (Gal)1 (GlcNAc)2 (S)2 <=> (Gal)1 (GlcNAc)1 (S)1. G13073 + H2O <=> G01391 + N-Acetyl-D-glucosamine 6-sulfate (R07810, EC 3.2.1.52). Catalysed by hexosaminidase: HEXA, HEXB.

## Reaction sequence 49
Step 1: GTP <=> (8S)-3',8-Cyclo-7,8-dihydroguanosine 5'-triphosphate. GTP + S-Adenosyl-L-methionine + Reduced acceptor <=> (8S)-3',8-Cyclo-7,8-dihydroguanosine 5'-triphosphate + 5'-Deoxyadenosine + L-Methionine + Acceptor (R09394, EC 4.1.99.22). Catalysed by GTP 3',8-cyclase / cyclic pyranopterin monophosphate synthase: MOCS1 (110217256).
Step 2: (8S)-3',8-Cyclo-7,8-dihydroguanosine 5'-triphosphate <=> Precursor Z. (8S)-3',8-Cyclo-7,8-dihydroguanosine 5'-triphosphate + H2O <=> Precursor Z + Diphosphate (R11372, EC 4.6.1.17). Catalysed by GTP 3',8-cyclase / cyclic pyranopterin monophosphate synthase: MOCS1.
Step 3: Precursor Z <=> Molybdopterin. Precursor Z + 2 Thiocarboxy-[sulfur-carrier protein] <=> Molybdopterin + 2 Sulfur-carrier protein (R09395, EC 2.8.1.12). Catalysed by molybdopterin synthase catalytic subunit: MOCS2 (110215448).
Step 4: Molybdopterin <=> Adenylated molybdopterin. ATP + Molybdopterin <=> Diphosphate + Adenylated molybdopterin (R09726, EC 2.7.7.75). Catalysed by gephyrin: GPHN (110220693).
Step 5: Adenylated molybdopterin <=> Molybdoenzyme molybdenum cofactor. Adenylated molybdopterin + Molybdate <=> Molybdoenzyme molybdenum cofactor + AMP + H2O (R09735, EC 2.10.1.1). Catalysed by gephyrin: GPHN.

## Reaction sequence 50
Step 1: GMP <=> Guanosine. GMP + H2O <=> Guanosine + Orthophosphate (R01227, EC 3.1.3.5). Catalysed by 5'-nucleotidase: NT5DC4, NT5M, NT5C1B, NT5C2, LOC110197162, NT5C1A, NT5C, LOC110222359; 5'-nucleotidase: NT5E.
Step 2: Guanosine <=> Guanine. Guanosine + Orthophosphate <=> Guanine + alpha-D-Ribose 1-phosphate (R02147, EC 2.4.2.1). Catalysed by purine-nucleoside phosphorylase: PNP; purine-nucleoside/S-methyl-5'-thioadenosine phosphorylase / adenosine deaminase: LACC1.
Step 3: Guanine <=> Xanthine. Guanine + H2O <=> Xanthine + Ammonia (R01676, EC 3.5.4.3). Catalysed by guanine deaminase: GDA (110218838).
Step 4: Xanthine <=> Urate. Reaction R02103 (XDH), as in step 7 of reaction sequence 16. Alternatively: Reaction R02107 (XDH), as in step 7 of reaction sequence 16.

## Reaction sequence 51
Step 1: L-Tyrosine <=> 3-Iodo-L-tyrosine. Hydroiodic acid + 3-Iodo-L-tyrosine <=> Iodine + L-Tyrosine (R03539, EC 1.11.1.8). Catalysed by thyroid peroxidase: TPO (110193820).
Step 2: 3-Iodo-L-tyrosine <=> 3,5-Diiodo-L-tyrosine. Hydroiodic acid + 3,5-Diiodo-L-tyrosine <=> 3-Iodo-L-tyrosine + Iodine (R03973, EC 1.11.1.8). Catalysed by thyroid peroxidase: TPO.
Step 3: 3,5-Diiodo-L-tyrosine <=> Triiodothyronine. 3-Iodo-L-tyrosine + 3,5-Diiodo-L-tyrosine + Hydrogen peroxide <=> Triiodothyronine + Dehydroalanine + 2 H2O (R03953, EC 1.11.1.8). Catalysed by thyroid peroxidase: TPO.
Step 4: From the product of step 2: 3,5-Diiodo-L-tyrosine <=> Thyroxine. 2 3,5-Diiodo-L-tyrosine + Hydrogen peroxide <=> Thyroxine + Dehydroalanine + 2 H2O (R03208, EC 1.11.1.8). Catalysed by thyroid peroxidase: TPO.

## Reaction sequence 52
Step 1: L-Methionine <=> S-Adenosyl-L-methionine. Reaction R00177 (MAT2A, MAT1A, MAT2B), as in step 1 of reaction sequence 11.
Step 2: S-Adenosyl-L-methionine <=> S-Adenosyl-L-homocysteine. S-Adenosyl-L-methionine + DNA cytosine <=> S-Adenosyl-L-homocysteine + 5-Methylcytosine in DNA (R04858, EC 2.1.1.37). Catalysed by DNA (cytosine-5)-methyltransferase 1: 110214165, 110214264; DNA (cytosine-5)-methyltransferase 3: DNMT3A (110206518).
Step 3: S-Adenosyl-L-homocysteine <=> L-Homocysteine. S-Adenosyl-L-homocysteine + H2O <=> Adenosine + L-Homocysteine (R00192, EC 3.13.2.1). Catalysed by adenosylhomocysteinase: AHCY (110216789), AHCYL1 (110218290), AHCYL2 (110219153).
Step 4: L-Serine + L-Homocysteine <=> L-Cystathionine. L-Serine + L-Homocysteine <=> L-Cystathionine + H2O (R01290, EC 4.2.1.22). Catalysed by cystathionine beta-synthase: CBS (110199155).

## Reaction sequence 53
Step 1: IMP <=> N6-(1,2-Dicarboxyethyl)-AMP. GTP + IMP + L-Aspartate <=> GDP + Orthophosphate + N6-(1,2-Dicarboxyethyl)-AMP (R01135, EC 6.3.4.4). Catalysed by adenylosuccinate synthase: ADSS1 (110203050), ADSS2 (110205481).
Step 2: N6-(1,2-Dicarboxyethyl)-AMP <=> AMP. N6-(1,2-Dicarboxyethyl)-AMP <=> Fumarate + AMP (R01083, EC 4.3.2.2). Catalysed by adenylosuccinate lyase: ADSL.
Step 3: AMP => ADP. ATP + AMP <=> 2 ADP (R00127, EC 2.7.4.3). Catalysed by adenylate kinase: AK1 (110193607), AK5 (110195695), 110197386, AK8 (110198889), AK2 (110206239), AK4 (110212941), AK7 (110222378); adenylate kinase: AK6 (110222527); adenylate/nucleoside-diphosphate kinase: AK9. Alternatively: Nucleoside triphosphate + AMP <=> NDP + ADP (R00333, EC 2.7.4.10). Catalysed by nucleoside-triphosphate--adenylate kinase: AK3 (110221622).
Step 4: ADP <=> ATP. ATP + NDP <=> ADP + Nucleoside triphosphate (R00331, EC 2.7.4.6). Catalysed by nucleoside-diphosphate kinase: NME2, 110198427, NME7, NME6, NME4, NME3; adenylate/nucleoside-diphosphate kinase: AK9.

## Reaction sequence 54
Step 1: 1-Phosphatidyl-D-myo-inositol <=> 1-Phosphatidyl-1D-myo-inositol 4-phosphate. ATP + 1-Phosphatidyl-D-myo-inositol <=> ADP + 1-Phosphatidyl-1D-myo-inositol 4-phosphate (R03361, EC 2.7.1.67). Catalysed by phosphatidylinositol 4-kinase A: PI4KA (110215149); phosphatidylinositol 4-kinase type 2: PI4K2B (110212388), PI4K2A (110215400); phosphatidylinositol 4-kinase B: PI4KB (110220839).
Step 2: 1-Phosphatidyl-1D-myo-inositol 4-phosphate <=> 1-Phosphatidyl-D-myo-inositol 4,5-bisphosphate. ATP + 1-Phosphatidyl-1D-myo-inositol 4-phosphate <=> ADP + 1-Phosphatidyl-D-myo-inositol 4,5-bisphosphate (R03469, EC 2.7.1.68). Catalysed by 1-phosphatidylinositol-4-phosphate 5-kinase: PIP5K1C (110196103), 110216678, PIP5K1B (110218825); phosphatidylinositol-4-phosphate 5-kinase-like protein 1: PIP5KL1 (110193757).
Step 3: 1-Phosphatidyl-D-myo-inositol 4,5-bisphosphate <=> D-myo-Inositol 1,4,5-trisphosphate. 1-Phosphatidyl-D-myo-inositol 4,5-bisphosphate + H2O <=> D-myo-Inositol 1,4,5-trisphosphate + 1,2-Diacyl-sn-glycerol (R03435, EC 3.1.4.11). Catalysed by phosphatidylinositol phospholipase C, gamma-1: PLCG1 (110216705); phosphatidylinositol phospholipase C, delta: PLCD1 (110192977), PLCD3 (110215698), PLCD4 (110219452); phosphatidylinositol phospholipase C, beta: PLCB3 (110195440), PLCB1 (110207938), PLCB4 (110207974), PLCB2 (110223673); phosphatidylinositol phospholipase C, gamma-2: PLCG2 (110212621); phosphatidylinositol phospholipase C, epsilon: PLCE1 (110192723); phosphatidylinositol phospholipase C, zeta: PLCZ1 (110213825); phosphatidylinositol phospholipase C, eta: PLCH2 (110200434), PLCH1 (110210115).
Step 4: D-myo-Inositol 1,4,5-trisphosphate <=> 1D-myo-Inositol 1,3,4,5-tetrakisphosphate. ATP + D-myo-Inositol 1,4,5-trisphosphate <=> ADP + 1D-myo-Inositol 1,3,4,5-tetrakisphosphate (R03433, EC 2.7.1.127). Catalysed by 1D-myo-inositol-triphosphate 3-kinase: ITPKC (110198276), ITPKB (110205513), ITPKA (110223708).

## Reaction sequence 55
Step 1: 1D-myo-Inositol 1,3,4,5-tetrakisphosphate <=> 1D-myo-Inositol 1,3,4-trisphosphate. 1D-myo-Inositol 1,3,4,5-tetrakisphosphate + H2O <=> 1D-myo-Inositol 1,3,4-trisphosphate + Orthophosphate (R03430, EC 3.1.3.56). Catalysed by inositol polyphosphate 5-phosphatase INPP5A: INPP5A (110198691); inositol polyphosphate 5-phosphatase INPP5J/K: INPP5J (110215268), INPP5K (110222149).
Step 2: 1D-myo-Inositol 1,3,4-trisphosphate <=> D-myo-Inositol 3,4-bisphosphate. 1D-myo-Inositol 1,3,4-trisphosphate + H2O <=> D-myo-Inositol 3,4-bisphosphate + Orthophosphate (R03427, EC 3.1.3.57). Catalysed by inositol polyphosphate 1-phosphatase: INPP1 (110213313).
Step 3: D-myo-Inositol 3,4-bisphosphate <=> 1D-myo-Inositol 3-phosphate. D-myo-Inositol 3,4-bisphosphate + H2O <=> 1D-myo-Inositol 3-phosphate + Orthophosphate (R04372, EC 3.1.3.66). Catalysed by inositol polyphosphate-4-phosphatase: INPP4B (110210779), INPP4A (110212755).
Step 4: 1D-myo-Inositol 3-phosphate <=> myo-Inositol. 1D-myo-Inositol 3-phosphate + H2O <=> myo-Inositol + Orthophosphate (R01187, EC 3.1.3.25). Catalysed by myo-inositol-1(or 4)-monophosphatase: IMPA2 (110207789), IMPA1 (110214694).

## Reaction sequence 56
Step 1: [Protein]-L-serine <=> (Xyl)1 (Ser)1. UDP-D-xylose + [Protein]-L-serine <=> UDP + G00154 (R05925, EC 2.4.2.26). Catalysed by protein xylosyltransferase: XYLT1 (110198235), XYLT2 (110198409).
Step 2: (Xyl)1 (Ser)1 <=> (Gal)1 (Xyl)1 (Ser)1. UDP-D-galactose + G00154 <=> UDP + G00155 (R05926, EC 2.4.1.133). Catalysed by xylosylprotein 4-beta-galactosyltransferase: B4GALT7 (110216747).
Step 3: (Gal)1 (Xyl)1 (Ser)1 <=> (Gal)2 (Xyl)1 (Ser)1. UDP-D-galactose + G00155 <=> UDP + G00156 (R05927, EC 2.4.1.134). Catalysed by galactosylxylosylprotein 3-beta-galactosyltransferase: B3GALT6 (110201068).
Step 4: (Gal)2 (Xyl)1 (Ser)1 <=> (Gal)2 (GlcA)1 (Xyl)1 (Ser)1. UDP-D-glucuronate + G00156 <=> UDP + G00157 (R05928, EC 2.4.1.135). Catalysed by galactosylgalactosylxylosylprotein 3-beta-glucuronosyltransferase 3: B3GAT3 (110195593).

## Reaction sequence 57
Step 1: L-Tryptophan <=> 5-Hydroxy-L-tryptophan. Tetrahydrobiopterin + L-Tryptophan + Oxygen <=> 5-Hydroxy-L-tryptophan + Dihydrobiopterin + H2O (R01814, EC 1.14.16.4). Catalysed by tryptophan 5-monooxygenase: TPH2 (110195961), TPH1 (110221097).
Step 2: 5-Hydroxy-L-tryptophan <=> Serotonin. 5-Hydroxy-L-tryptophan <=> Serotonin + CO2 (R02701, EC 4.1.1.28). Catalysed by aromatic-L-amino-acid/L-tryptophan decarboxylase: DDC.
Step 3: Serotonin <=> N-Acetylserotonin. Acetyl-CoA + Serotonin <=> CoA + N-Acetylserotonin (R02911, EC 2.3.1.87). Catalysed by arylalkylamine N-acetyltransferase: AANAT (110219333).
Step 4: N-Acetylserotonin <=> Melatonin. S-Adenosyl-L-methionine + N-Acetylserotonin <=> S-Adenosyl-L-homocysteine + Melatonin (R03130, EC 2.1.1.4). Catalysed by acetylserotonin O-methyltransferase: ASMT (110212828).

## Reaction sequence 58 (genes listed for only part of it)
Step 1: L-Histidine <=> Urocanate. L-Histidine <=> Urocanate + Ammonia (R01168, EC 4.3.1.3). Catalysed by histidine ammonia-lyase: HAL (110221791).
Step 2: Urocanate <=> 4-Imidazolone-5-propanoate. 4-Imidazolone-5-propanoate <=> Urocanate + H2O (R02914, EC 4.2.1.49). Catalysed by urocanate hydratase: UROC1 (110204917).
Step 3: 4-Imidazolone-5-propanoate <=> N-Formimino-L-glutamate. 4-Imidazolone-5-propanoate + H2O <=> N-Formimino-L-glutamate (R02288, EC 3.5.2.7). Catalysed by imidazolonepropionase: AMDHD1 (110221798).
Step 4: N-Formimino-L-glutamate <=> N-Formyl-L-glutamate. Reaction R02286. No gene is listed for this step.
Step 5: N-Formyl-L-glutamate <=> L-Glutamate. Reaction R00525. No gene is listed for this step.
- Alternative to steps 4-5: N-Formimino-L-glutamate <=> L-Glutamate. 5-Formiminotetrahydrofolate + L-Glutamate <=> Tetrahydrofolate + N-Formimino-L-glutamate (R02287, EC 2.1.2.5). Catalysed by glutamate formiminotransferase / formiminotetrahydrofolate cyclodeaminase: FTCD (110198883).

## Reaction sequence 59
Step 1: Glycine + Lipoylprotein <=> [Protein]-S8-aminomethyldihydrolipoyllysine + CO2 (R03425, EC 1.4.4.2). Catalysed by glycine cleavage system P protein (glycine dehydrogenase): GLDC (110221657).
Step 2: [Protein]-S8-aminomethyldihydrolipoyllysine + Tetrahydrofolate <=> Dihydrolipoylprotein + 5,10-Methylenetetrahydrofolate + Ammonia (R04125, EC 2.1.2.10). Catalysed by glycine cleavage system T protein (aminomethyltransferase): AMT (110216902).
Step 3: Dihydrolipoylprotein <=> Lipoylprotein. Dihydrolipoylprotein + NAD+ <=> Lipoylprotein + NADH + H+ (R03815, EC 1.8.1.4). Catalysed by dihydrolipoyl dehydrogenase: DLD.
Step 4: From the substrate of step 2: Glycine + Tetrahydrofolate <=> Ammonia + 5,10-Methylenetetrahydrofolate. Glycine + Tetrahydrofolate + NAD+ <=> 5,10-Methylenetetrahydrofolate + Ammonia + CO2 + NADH + H+ (R01221, EC 1.4.1.27). Catalysed by glycine cleavage system P protein (glycine dehydrogenase): GLDC; dihydrolipoyl dehydrogenase: DLD; glycine cleavage system T protein (aminomethyltransferase): AMT; glycine cleavage system H protein: 110212353, GCSH (110212637).

## Reaction sequence 60
Step 1: D-Galactose <=> alpha-D-Galactose (R10619, EC 5.1.3.3). Catalysed by aldose 1-epimerase: GALM (110201396).
Step 2: alpha-D-Galactose <=> alpha-D-Galactose 1-phosphate. ATP + alpha-D-Galactose <=> ADP + alpha-D-Galactose 1-phosphate (R01092, EC 2.7.1.6). Catalysed by galactokinase: GALK1 (110219299).
Step 3: alpha-D-Galactose 1-phosphate + UDP-glucose <=> UDP-alpha-D-galactose + D-Glucose 1-phosphate. UDP-glucose + alpha-D-Galactose 1-phosphate <=> D-Glucose 1-phosphate + UDP-alpha-D-galactose (R00955, EC 2.7.7.12). Catalysed by UDPglucose--hexose-1-phosphate uridylyltransferase: GALT (110194548).
Step 4: UDP-alpha-D-galactose <=> UDP-glucose. UDP-glucose <=> UDP-alpha-D-galactose (R00291, EC 5.1.3.2). Catalysed by UDP-glucose 4-epimerase: GALE (110206057).

## Reaction sequence 61
Step 1: N-Acylsphingosine <=> Galactosylceramide. UDP-alpha-D-galactose + N-Acylsphingosine <=> UDP + Galactosylceramide (R01500, EC 2.4.1.47). Catalysed by ceramide galactosyltransferase: UGT8 (110218601).
Step 2: Galactosylceramide <=> Sulfatide. 3'-Phosphoadenylyl sulfate + Galactosylceramide <=> Adenosine 3',5'-bisphosphate + Sulfatide (R04017, EC 2.8.2.11). Catalysed by galactosylceramide sulfotransferase: GAL3ST1 (110215206), LOC110215351 (110215351).
Step 3: New starting compound: 1-Alkyl-2-acylglycerol <=> Galactosyl-1-alkyl-2-acylglycerol. 1-Alkyl-2-acylglycerol + UDP-alpha-D-galactose <=> Galactosyl-1-alkyl-2-acylglycerol + UDP (R10804, EC 2.4.1.47). Catalysed by ceramide galactosyltransferase: UGT8.
Step 4: Galactosyl-1-alkyl-2-acylglycerol <=> Seminolipid. 3'-Phosphoadenylyl sulfate + Galactosyl-1-alkyl-2-acylglycerol <=> Adenosine 3',5'-bisphosphate + Seminolipid (R10805, EC 2.8.2.11). Catalysed by galactosylceramide sulfotransferase: GAL3ST1, LOC110215351.

## Reaction sequence 62 (genes listed for only part of it)
Step 1: Dermatan sulfate <=> (GalNAc)2 (GlcA)1 (LIdoA)1 (S)3. Reaction R07820. No gene is listed for this step.
Step 2: (GalNAc)2 (GlcA)1 (LIdoA)1 (S)3 <=> (GalNAc)2 (GlcA)1 (LIdoA)1 (S)2. G13041 + H2O <=> G13042 + Sulfate (R07821, EC 3.1.6.13). Catalysed by iduronate 2-sulfatase: IDS.
Step 3: (GalNAc)2 (GlcA)1 (LIdoA)1 (S)2 <=> (GalNAc)2 (GlcA)1 (S)2. G13042 + H2O <=> G12336 + L-Iduronic acid (R07822, EC 3.2.1.76). Catalysed by L-iduronidase: IDUA.
Step 4: (GalNAc)2 (GlcA)1 (S)2 <=> (GalNAc)2 (GlcA)1 (S)1. G12336 + H2O <=> G13043 + Sulfate (R07823, EC 3.1.6.12). Catalysed by arylsulfatase B: ARSB (110216573).
Step 5: (GalNAc)2 (GlcA)1 (S)1 <=> DWA-2. G13043 + H2O <=> DWA-2 + N-Acetylgalactosamine (R07824, EC 3.2.1.35). Catalysed by hyaluronoglucosaminidase: SPAM1 (110194161), 110194163, HYAL4 (110194186), 110197556, HYAL3 (110217048), HYAL2 (110217082), 110217129.

## Reaction sequence 63
Step 1: Acetyl-CoA <=> Malonyl-CoA. ATP + Acetyl-CoA + HCO3- <=> ADP + Orthophosphate + Malonyl-CoA (R00742, EC 6.4.1.2). Catalysed by acetyl-CoA carboxylase / biotin carboxylase 2: ACACB (110222829); acetyl-CoA carboxylase / biotin carboxylase 1: ACACA (110212016).
Step 2: Malonyl-CoA <=> Malonyl-[acyl-carrier protein]. Malonyl-CoA + Acyl-carrier protein <=> CoA + Malonyl-[acyl-carrier protein] (R01626, EC 2.3.1.39, 2.3.1.85). Catalysed by [acyl-carrier-protein] S-malonyltransferase: MCAT (110205883); fatty acid synthase, animal type: FASN.
Step 3: From the substrate of step 1: Acetyl-CoA <=> Acetyl-[acyl-carrier protein]. Acetyl-CoA + Acyl-carrier protein <=> CoA + Acetyl-[acyl-carrier protein] (R01624, EC 2.3.1.85). Catalysed by fatty acid synthase, animal type: FASN.
Step 4: Acetyl-[acyl-carrier protein] + Malonyl-[acyl-carrier protein] <=> Acetoacetyl-[acp]. Reaction R04355 (FASN, OXSM), as in step 1 of reaction sequence 1.

## Reaction sequence 64
Step 1: sn-Glycerol 3-phosphate <=> 1-Acyl-sn-glycerol 3-phosphate. sn-Glycerol 3-phosphate + Acyl-CoA <=> 1-Acyl-sn-glycerol 3-phosphate + CoA (R00851, EC 2.3.1.15). Catalysed by glycerol-3-phosphate O-acyltransferase 1/2: GPAM (110209508), GPAT2 (110210480); glycerol-3-phosphate O-acyltransferase 3/4: GPAT4 (110196392), GPAT3 (110209718).
Step 2: 1-Acyl-sn-glycerol 3-phosphate <=> Phosphatidate. Phosphatidate + CoA <=> 1-Acyl-sn-glycerol 3-phosphate + Acyl-CoA (R02241, EC 2.3.1.51). Catalysed by lysophosphatidate acyltransferase: AGPAT1 (110199430), AGPAT2 (110205352); lysocardiolipin and lysophospholipid acyltransferase: LCLAT1 (110206430); lysophospholipid acyltransferase 1/2: MBOAT1 (110208712), MBOAT2 (110212684); lysophosphatidic acid acyltransferase / lysophosphatidylinositol acyltransferase: AGPAT3 (110199138), AGPAT4 (110208621); lysophosphatidiate acyltransferase: AGPAT5 (110207592).
Step 3: Phosphatidate <=> 1,2-Diacyl-sn-glycerol. Phosphatidate + H2O <=> 1,2-Diacyl-sn-glycerol + Orthophosphate (R02239, EC 3.1.3.4). Catalysed by phospholipid phosphatase: PLPP3 (110201323), PLPP1 (110215613), PLPP2 (110223464); phosphatidate phosphatase LPIN: LPIN2 (110197060), LPIN3 (110216863), LPIN1 (110222628).
Step 4: 1,2-Diacyl-sn-glycerol <=> Triacylglycerol. Triacylglycerol + CoA <=> 1,2-Diacyl-sn-glycerol + Acyl-CoA (R02251, EC 2.3.1.20). Catalysed by diacylglycerol O-acyltransferase 1: DGAT1 (110214325); diacylglycerol O-acyltransferase 2: DGAT2 (110210559); 2-acylglycerol O-acyltransferase 3: MOGAT3 (110194267).

## Reaction sequence 65
Step 1: D-Fructose 6-phosphate <=> D-Glucosamine 6-phosphate. L-Glutamine + D-Fructose 6-phosphate <=> L-Glutamate + D-Glucosamine 6-phosphate (R00768, EC 2.6.1.16). Catalysed by glutamine---fructose-6-phosphate transaminase (isomerizing): GFPT1 (110207645), GFPT2 (110216828).
Step 2: D-Glucosamine 6-phosphate <=> N-Acetyl-D-glucosamine 6-phosphate. Acetyl-CoA + D-Glucosamine 6-phosphate <=> CoA + N-Acetyl-D-glucosamine 6-phosphate (R02058, EC 2.3.1.4). Catalysed by glucosamine-phosphate N-acetyltransferase: GNPNAT1 (110199866).
Step 3: N-Acetyl-D-glucosamine 6-phosphate <=> N-Acetyl-alpha-D-glucosamine 1-phosphate (R08193, EC 5.4.2.3). Catalysed by phosphoacetylglucosamine mutase: PGM3 (110196584).
Step 4: N-Acetyl-alpha-D-glucosamine 1-phosphate <=> UDP-N-acetyl-alpha-D-glucosamine. UTP + N-Acetyl-alpha-D-glucosamine 1-phosphate <=> Diphosphate + UDP-N-acetyl-alpha-D-glucosamine (R00416, EC 2.7.7.23). Catalysed by UDP-N-acetylglucosamine/UDP-N-acetylgalactosamine diphosphorylase: UAP1L1 (110205296), UAP1 (110209892).

## Reaction sequence 66
Step 1: L-Ornithine <=> L-Glutamate 5-semialdehyde. L-Ornithine + 2-Oxoglutarate <=> L-Glutamate 5-semialdehyde + L-Glutamate (R00667, EC 2.6.1.13). Catalysed by ornithine--oxo-acid transaminase: OAT (110198965).
Step 2: L-Glutamate 5-semialdehyde <=> (S)-1-Pyrroline-5-carboxylate. L-Glutamate 5-semialdehyde <=> (S)-1-Pyrroline-5-carboxylate + H2O (R03314). Non-enzymatic.
Step 3: (S)-1-Pyrroline-5-carboxylate <=> L-Proline. L-Proline + NAD+ <=> (S)-1-Pyrroline-5-carboxylate + NADH + H+ (R01248, EC 1.5.1.2). Catalysed by pyrroline-5-carboxylate reductase: PYCR2 (110205520), PYCR3 (110214294), PYCR1 (110218326). Alternatively: L-Proline + NADP+ <=> (S)-1-Pyrroline-5-carboxylate + NADPH + H+ (R01251, EC 1.5.1.2). Catalysed by pyrroline-5-carboxylate reductase: PYCR2, PYCR3, PYCR1.
Step 4: L-Proline <=> (S)-1-Pyrroline-5-carboxylate. L-Proline + Quinone <=> (S)-1-Pyrroline-5-carboxylate + Hydroquinone (R01253, EC 1.5.5.2). Catalysed by proline dehydrogenase: PRODH (110215232).

## Reaction sequence 67
Step 1: C22970 <=> C22971. C22970 + H2O <=> C22971 + Hexadecanoic acid (R13398, EC 3.-.-.-). Catalysed by GPI inositol-deacylase: PGAP1 (110213312).
Step 2: C22971 <=> C22963. C22971 + H2O <=> C22963 + Ethanolamine phosphate (R13399, EC 3.1.-.-). Catalysed by ethanolamine phosphate phosphodiesterase: MPPE1 (110207787).
Step 3: C22963 <=> C22964. C22963 + H2O <=> C22964 + Unsaturated fatty acid (R13394, EC 3.1.1.-). Catalysed by post-GPI attachment to proteins factor 3: PGAP3 (110215744).
Step 4: C22964 <=> C22965. C22964 + Stearoyl-CoA <=> C22965 + CoA (R13396, EC 2.3.1.-). Catalysed by post-GPI attachment to proteins factor 2: PGAP2 (110195024).

## Reaction sequence 68
Step 1: 3-Phospho-D-glycerate <=> 3-Phosphonooxypyruvate. 3-Phospho-D-glycerate + NAD+ <=> 3-Phosphonooxypyruvate + NADH + H+ (R01513, EC 1.1.1.95). Catalysed by D-3-phosphoglycerate dehydrogenase / 2-oxoglutarate reductase: PHGDH (110219689).
Step 2: 3-Phosphonooxypyruvate <=> O-Phospho-L-serine. O-Phospho-L-serine + 2-Oxoglutarate <=> 3-Phosphonooxypyruvate + L-Glutamate (R04173, EC 2.6.1.52). Catalysed by phosphoserine aminotransferase: PSAT1 (110214621).
Step 3: O-Phospho-L-serine <=> L-Serine. O-Phospho-L-serine + H2O <=> L-Serine + Orthophosphate (R00582, EC 3.1.3.3). Catalysed by phosphoserine phosphatase: PSPH (110222109).

## Reaction sequence 69
Step 1: L-Glutamate <=> 4-Aminobutanoate. L-Glutamate <=> 4-Aminobutanoate + CO2 (R00261, EC 4.1.1.15). Catalysed by glutamate decarboxylase: GAD2 (110202193), GAD1 (110211559), 110214718.
Step 2: 4-Aminobutanoate <=> Succinate semialdehyde. 4-Aminobutanoate + 2-Oxoglutarate <=> Succinate semialdehyde + L-Glutamate (R01648, EC 2.6.1.19). Catalysed by 4-aminobutyrate aminotransferase / (S)-3-amino-2-methylpropionate transaminase: ABAT (110198587).
Step 3: Succinate semialdehyde <=> Succinate. Succinate semialdehyde + NAD+ + H2O <=> Succinate + NADH + H+ (R00713, EC 1.2.1.24). Catalysed by succinate-semialdehyde dehydrogenase: ALDH5A1 (110208721).

## Reaction sequence 70
Step 1: Dimethylallyl diphosphate + Isopentenyl diphosphate <=> Geranyl diphosphate. Dimethylallyl diphosphate + Isopentenyl diphosphate <=> Diphosphate + Geranyl diphosphate (R01658, EC 2.5.1.1). Catalysed by farnesyl diphosphate synthase: FDPS (110211949); geranylgeranyl diphosphate synthase, type III: GGPS1 (110217850).
Step 2: Geranyl diphosphate + Isopentenyl diphosphate <=> trans,trans-Farnesyl diphosphate. Geranyl diphosphate + Isopentenyl diphosphate <=> Diphosphate + trans,trans-Farnesyl diphosphate (R02003, EC 2.5.1.10). Catalysed by farnesyl diphosphate synthase: FDPS; geranylgeranyl diphosphate synthase, type III: GGPS1.
Step 3: trans,trans-Farnesyl diphosphate + Isopentenyl diphosphate <=> Geranylgeranyl diphosphate. trans,trans-Farnesyl diphosphate + Isopentenyl diphosphate <=> Diphosphate + Geranylgeranyl diphosphate (R02061, EC 2.5.1.29). Catalysed by geranylgeranyl diphosphate synthase, type III: GGPS1.

## Reaction sequence 71
Step 1: 1D-myo-Inositol 1,3,4-trisphosphate <=> 1D-myo-Inositol 1,3,4,6-tetrakisphosphate. ATP + 1D-myo-Inositol 1,3,4-trisphosphate <=> ADP + 1D-myo-Inositol 1,3,4,6-tetrakisphosphate (R03429, EC 2.7.1.159). Catalysed by inositol-1,3,4-trisphosphate 5/6-kinase / inositol-tetrakisphosphate 1-kinase: ITPK1 (110217744).
Step 2: 1D-myo-Inositol 1,3,4,6-tetrakisphosphate <=> 1D-myo-Inositol 1,3,4,5,6-pentakisphosphate. ATP + 1D-myo-Inositol 1,3,4,6-tetrakisphosphate <=> ADP + 1D-myo-Inositol 1,3,4,5,6-pentakisphosphate (R03478, EC 2.7.1.140). Catalysed by inositol-polyphosphate multikinase: IPMK (110216387).
Step 3: 1D-myo-Inositol 1,3,4,5,6-pentakisphosphate <=> Phytic acid. Phytic acid + ADP <=> 1D-myo-Inositol 1,3,4,5,6-pentakisphosphate + ATP (R05202, EC 2.7.1.158). Catalysed by inositol-pentakisphosphate 2-kinase: IPPK (110192914).

## Reaction sequence 72
Step 1: (Gal)2 (GlcA)1 (Xyl)1 (Ser)1 <=> (Gal)2 (GalNAc)1 (GlcA)1 (Xyl)1 (Ser)1. UDP-N-acetyl-D-galactosamine + G00157 <=> UDP + G00158 (R05929, EC 2.4.1.174). Catalysed by chondroitin sulfate N-acetylgalactosaminyltransferase 1/2: CSGALNACT1 (110196399), CSGALNACT2 (110221474).
Step 2: (Gal)2 (GalNAc)1 (GlcA)1 (Xyl)1 (Ser)1 <=> (Gal)2 (GalNAc)1 (GlcA)2 (Xyl)1 (Ser)1. UDP-D-glucuronate + G00158 <=> UDP + G00159 (R05931, EC 2.4.1.226). Catalysed by chondroitin polymerizing factor: CHPF (110219516); chondroitin polymerizing factor 2: CHPF2 (110201942); chondroitin sulfate synthase: CHSY1 (110192501).
Step 3: (Gal)2 (GalNAc)1 (GlcA)2 (Xyl)1 (Ser)1 <=> (Gal)2 (GalNAc)2 (GlcA)2 (Xyl)1 (Ser)1. UDP-N-acetyl-D-galactosamine + G00159 <=> UDP + G00160 (R05932, EC 2.4.1.175). Catalysed by chondroitin polymerizing factor: CHPF; chondroitin sulfate synthase: CHSY1.

## Reaction sequence 73
Step 1: (Gal)2 (GlcA)1 (Xyl)1 (Ser)1 <=> (Gal)2 (GlcA)1 (GlcNAc)1 (Xyl)1 (Ser)1. UDP-N-acetyl-D-glucosamine + G00157 <=> UDP + G00162 (R05930, EC 2.4.1.223). Catalysed by alpha-1,4-N-acetylglucosaminyltransferase EXTL2: EXTL2 (110217549); alpha-1,4-N-acetylglucosaminyltransferase EXTL3: EXTL3 (110209977).
Step 2: (Gal)2 (GlcA)1 (GlcNAc)1 (Xyl)1 (Ser)1 <=> (Gal)2 (GlcA)2 (GlcNAc)1 (Xyl)1 (Ser)1. UDP-D-glucuronate + G00162 <=> UDP + G00163 (R05935, EC 2.4.1.225). Catalysed by glucuronyl/N-acetylglucosaminyl transferase EXT1: EXT1 (110200303); glucuronyl/N-acetylglucosaminyl transferase EXT2: EXT2 (110223945).
Step 3: (Gal)2 (GlcA)2 (GlcNAc)1 (Xyl)1 (Ser)1 <=> (Gal)2 (GlcA)2 (GlcNAc)2 (Xyl)1 (Ser)1. UDP-N-acetyl-D-glucosamine + G00163 <=> UDP + G00164 (R05936, EC 2.4.1.224). Catalysed by alpha-1,4-N-acetylglucosaminyltransferase EXTL1: EXTL1 (110206108); alpha-1,4-N-acetylglucosaminyltransferase EXTL3: EXTL3.

## Reaction sequence 74
Step 1: L-Arginine <=> Guanidinoacetate. L-Arginine + Glycine <=> L-Ornithine + Guanidinoacetate (R00565, EC 2.1.4.1). Catalysed by glycine amidinotransferase: GATM (110223693).
Step 2: Guanidinoacetate <=> Creatine. S-Adenosyl-L-methionine + Guanidinoacetate <=> S-Adenosyl-L-homocysteine + Creatine (R01883, EC 2.1.1.2). Catalysed by guanidinoacetate N-methyltransferase: GAMT (110223482).
Step 3: Creatine <=> Phosphocreatine. ATP + Creatine <=> ADP + Phosphocreatine (R01881, EC 2.7.3.2). Catalysed by creatine kinase: CKB (110197349), CKMT2 (110222607), CKMT1A (110223738); creatine kinase M-type: CKM (110203641).
Step 4: Phosphocreatine <=> Creatinine. Phosphocreatine <=> Creatinine + Orthophosphate (R07420). Non-enzymatic.

## Reaction sequence 75
Step 1: Cholic acid <=> Choloyl-CoA. ATP + Cholic acid + CoA <=> AMP + Diphosphate + Choloyl-CoA (R02794, EC 6.2.1.7). Catalysed by solute carrier family 27 (fatty acid transporter), member 5: SLC27A5 (110220184).
Step 2: Choloyl-CoA <=> Taurocholate. Choloyl-CoA + Taurine <=> CoA + Taurocholate (R03720, EC 2.3.1.65). Catalysed by bile acid-CoA:amino acid N-acyltransferase: BAAT (110219134).
Step 3: From the product of step 1: Choloyl-CoA <=> Glycocholate. Choloyl-CoA + Glycine <=> CoA + Glycocholate (R03718, EC 2.3.1.65). Catalysed by bile acid-CoA:amino acid N-acyltransferase: BAAT.

## Reaction sequence 76
Step 1: L-Glutamate <=> L-Glutamyl 5-phosphate. ATP + L-Glutamate <=> ADP + L-Glutamyl 5-phosphate (R00239, EC 2.7.2.11). Catalysed by delta-1-pyrroline-5-carboxylate synthetase: ALDH18A1 (110215463).
Step 2: L-Glutamyl 5-phosphate <=> L-Glutamate 5-semialdehyde. L-Glutamate 5-semialdehyde + Orthophosphate + NADP+ <=> L-Glutamyl 5-phosphate + NADPH + H+ (R03313, EC 1.2.1.41). Catalysed by delta-1-pyrroline-5-carboxylate synthetase: ALDH18A1.
Step 3: L-Glutamate 5-semialdehyde <=> (S)-1-Pyrroline-5-carboxylate. L-Glutamate 5-semialdehyde <=> (S)-1-Pyrroline-5-carboxylate + H2O (R03314). Non-enzymatic.
Step 4: (S)-1-Pyrroline-5-carboxylate <=> L-Proline. Reaction R01251 (PYCR2, PYCR3, PYCR1), as in step 3 of reaction sequence 66.

## Reaction sequence 77
Step 1: Triacylglycerol <=> 1,2-Diacyl-sn-glycerol. Triacylglycerol + H2O <=> 1,2-Diacyl-sn-glycerol + Fatty acid (R02250, EC 3.1.1.3). Catalysed by bile salt-stimulated lipase: CEL (110205394); patatin-like phospholipase domain-containing protein 3: PNPLA3 (110205893); pancreatic triacylglycerol lipase: 110209539, 110209541, 110209542; pancreatic lipase-related protein 2: 110209622; gastric triacylglycerol lipase: 110198971, 110199921; patatin-like phospholipase domain-containing protein 2: PNPLA2 (110202950); hepatic triacylglycerol lipase: LIPC (110205305); endothelial lipase: LIPG (110207992).

The pathway described above: Metabolic pathways - Phascolarctos cinereus (koala)
KEGG pathway pcw01100
